One subsystem of ecModel (SysBioChalmers/EnzymeConstrained_humanModels), a genome-scale metabolic model of Homo sapiens: 3437 reactions and 344 genes (part 13 of 15).

2899. HMR_7963
   estrone-glucuronide [cytosol] => estrone-glucuronide [endoplasmic reticulum]

2900. (reversible)
   estrone-glucuronide [endoplasmic reticulum] => estrone-glucuronide [cytosol]

2901. ABC Transporter
   ATP [cytosol] + estrone-glucuronide [cytosol] + H2O [cytosol] => ADP [cytosol] + estrone-glucuronide [extracellular] + H+ [cytosol] + Pi [cytosol]
   Genes: ABCC3

2902. HMR_7966
   androsterone-glucuronide [cytosol] => androsterone-glucuronide [endoplasmic reticulum]

2903. (reversible)
   androsterone-glucuronide [endoplasmic reticulum] => androsterone-glucuronide [cytosol]

2904. Glucuronidated Compound Transport, EC 3.2.1.1
   androsterone-glucuronide [cytosol] + ATP [cytosol] + H2O [cytosol] => ADP [cytosol] + androsterone-glucuronide [extracellular] + H+ [cytosol] + Pi [cytosol]
   Genes: ABCC1

2905. HMR_7981
   etiocholan-3alpha-ol-17-one 3-glucuronide [cytosol] => etiocholan-3alpha-ol-17-one 3-glucuronide [endoplasmic reticulum]

2906. (reversible)
   etiocholan-3alpha-ol-17-one 3-glucuronide [endoplasmic reticulum] => etiocholan-3alpha-ol-17-one 3-glucuronide [cytosol]

2907. Glucuronidated Compound Transport, EC 2.6.1.44
   ATP [cytosol] + etiocholan-3alpha-ol-17-one 3-glucuronide [cytosol] + H2O [cytosol] => ADP [cytosol] + etiocholan-3alpha-ol-17-one 3-glucuronide [extracellular] + H+ [cytosol] + Pi [cytosol]
   Genes: ABCC1

2908. HMR_7985
   16-glucuronide-estriol [cytosol] => 16-glucuronide-estriol [endoplasmic reticulum]

2909. (reversible)
   16-glucuronide-estriol [endoplasmic reticulum] => 16-glucuronide-estriol [cytosol]

2910. Glucuronidated Compound Transport, EC 2.7.7.14
   16-glucuronide-estriol [cytosol] + ATP [cytosol] + H2O [cytosol] => 16-glucuronide-estriol [extracellular] + ADP [cytosol] + H+ [cytosol] + Pi [cytosol]
   Genes: ABCC1

2911. HMR_7989
   5alpha-dihydrotestosterone-glucuronide [cytosol] => 5alpha-dihydrotestosterone-glucuronide [endoplasmic reticulum]

2912. (reversible)
   5alpha-dihydrotestosterone-glucuronide [endoplasmic reticulum] => 5alpha-dihydrotestosterone-glucuronide [cytosol]

2913. Glucuronidated Compound Transport
   5alpha-dihydrotestosterone-glucuronide [cytosol] + ATP [cytosol] + H2O [cytosol] => 5alpha-dihydrotestosterone-glucuronide [extracellular] + ADP [cytosol] + H+ [cytosol] + Pi [cytosol]
   Genes: ABCC1

2914. HMR_8234
   sphingosine-1-phosphate [cytosol] => sphingosine-1-phosphate [endoplasmic reticulum]

2915. (reversible)
   sphingosine-1-phosphate [endoplasmic reticulum] => sphingosine-1-phosphate [cytosol]

2916. Export Mediated by ATP Binding Cassette (ABC) Transporters, EC 3.6.3.44
   ATP [cytosol] + H2O [cytosol] + sphingosine-1-phosphate [cytosol] => ADP [cytosol] + H+ [cytosol] + Pi [cytosol] + sphingosine-1-phosphate [extracellular]
   Genes: ABCC1 or ABCA1

2917. HMR_8239
   sphinganine-1-phosphate [cytosol] => sphinganine-1-phosphate [endoplasmic reticulum]

2918. (reversible)
   sphinganine-1-phosphate [endoplasmic reticulum] => sphinganine-1-phosphate [cytosol]

2919. HMR_8350
   D-glucurono-6,3-lactone [cytosol] => D-glucurono-6,3-lactone [endoplasmic reticulum]

2920. (reversible)
   D-glucurono-6,3-lactone [endoplasmic reticulum] => D-glucurono-6,3-lactone [cytosol]

2921. HMR_8851
   testosterone glucuronide [cytosol] => testosterone glucuronide [endoplasmic reticulum]

2922. (reversible)
   testosterone glucuronide [endoplasmic reticulum] => testosterone glucuronide [cytosol]

2923. Glucuronidated Compound Transport, EC 1.8.1.9
   ATP [cytosol] + H2O [cytosol] + testosterone glucuronide [cytosol] => ADP [cytosol] + H+ [cytosol] + Pi [cytosol] + testosterone glucuronide [extracellular]
   Genes: ABCC1

2924. O-Acetylcarnintine Transport into Mitochondria via Diffusion, EC 3.1.3.2
   O-acetylcarnitine [cytosol] => O-acetylcarnitine [mitochondria]
   Genes: SLC25A20

2925. O-Acetylcarnintine Transport into Mitochondria via Diffusion (reversible), EC 3.1.3.2
   O-acetylcarnitine [mitochondria] => O-acetylcarnitine [cytosol]
   Genes: SLC25A20

2926. Transport of O-Acetylcarnitine
   Na+ [cytosol] + O-acetylcarnitine [cytosol] => Na+ [extracellular] + O-acetylcarnitine [extracellular]
   Genes: SLC22A5

2927. Transport of O-Acetylcarnitine (reversible)
   Na+ [extracellular] + O-acetylcarnitine [extracellular] => Na+ [cytosol] + O-acetylcarnitine [cytosol]
   Genes: SLC22A5

2928. Transport of Acetylcarnitine from Peroxisomes to Cytosol (reversible)
   O-acetylcarnitine [cytosol] => O-acetylcarnitine [peroxisome]
   Genes: SLC25A20

2929. Transport of Acetylcarnitine from Peroxisomes to Cytosol
   O-acetylcarnitine [peroxisome] => O-acetylcarnitine [cytosol]
   Genes: SLC25A20

2930. Carnitine Transport Peroxisome to Mitochondria
   4,8-dimethylnonanoylcarnitine [peroxisome] => 4,8-dimethylnonanoylcarnitine [mitochondria]

2931. Carnitine Transport Peroxisome to Mitochondria (reversible)
   4,8-dimethylnonanoylcarnitine [mitochondria] => 4,8-dimethylnonanoylcarnitine [peroxisome]

2932. Transport of Dimethylnonanoylcarnitine from Peroxisomes to Cytosol
   4,8-dimethylnonanoylcarnitine [peroxisome] => 4,8-dimethylnonanoylcarnitine [cytosol]
   Genes: SLC25A20

2933. Transport of Dimethylnonanoylcarnitine from Peroxisomes to Cytosol (reversible)
   4,8-dimethylnonanoylcarnitine [cytosol] => 4,8-dimethylnonanoylcarnitine [peroxisome]
   Genes: SLC25A20

2934. Bile Acid Intracellular Transport, EC 1.14.19.1
   glycochenodeoxycholate [extracellular] => glycochenodeoxycholate [cytosol]

2935. Bile Acid Intracellular Transport (reversible), EC 1.14.19.1
   glycochenodeoxycholate [cytosol] => glycochenodeoxycholate [extracellular]

2936. Fatty Acid Transport via Diffusion, EC 1.14.99.1
   Phytanate [extracellular] => Phytanate [cytosol]

2937. Fatty Acid Transport via Diffusion (reversible), EC 1.14.99.1
   Phytanate [cytosol] => Phytanate [extracellular]

2938. Transport of Pristanal, Peroxisomal
   2(S)-pristanal [peroxisome] => 2(S)-pristanal [cytosol]

2939. Transport of Pristanal, Peroxisomal (reversible)
   2(S)-pristanal [cytosol] => 2(S)-pristanal [peroxisome]

2940. Rtotal2 Transport, EC 1.7.14.1
   R Total 2 Position [extracellular] => R Total 2 Position [cytosol]

2941. Rtotal2 Transport (reversible), EC 1.7.14.1
   R Total 2 Position [cytosol] => R Total 2 Position [extracellular]

2942. Uptake of Rtotal2  (No1)
   ATP [cytosol] + CoA [cytosol] + R Total 2 Position [extracellular] + 4.6296e-05 prot_Q6P1M0 [extracellular] => AMP [cytosol] + PPi [cytosol] + R Total 2 Coenzyme A [cytosol]
   Genes: SLC27A4

2943. Ser/Thr Transport (from Golgi to Lysosome)
   Protein-Linked Serine Or Threonine Residue (O-Glycosylation Site) [Golgi apparatus] => Protein-Linked Serine Or Threonine Residue (O-Glycosylation Site) [lysosome]

2944. Ser/Thr Transport (from Golgi to Lysosome) (reversible)
   Protein-Linked Serine Or Threonine Residue (O-Glycosylation Site) [lysosome] => Protein-Linked Serine Or Threonine Residue (O-Glycosylation Site) [Golgi apparatus]

2945. 24 Trihydroxy Cholesterol Transport, EC 6.2.1.7
   cholest-5-ene-3beta,7alpha,24(S)-triol [cytosol] => cholest-5-ene-3beta,7alpha,24(S)-triol [extracellular]

2946. 24 Trihydroxy Cholesterol Transport (reversible), EC 6.2.1.7
   cholest-5-ene-3beta,7alpha,24(S)-triol [extracellular] => cholest-5-ene-3beta,7alpha,24(S)-triol [cytosol]

2947. ATP-Binding Cassette (ABC) Tcdb:3.A.1.211.1, EC 1.3.1.27
   ATP [cytosol] + decanoic acid [cytosol] + H2O [cytosol] => ADP [cytosol] + decanoic acid [extracellular] + H+ [cytosol] + Pi [cytosol]
   Genes: ABCA1

2948. (arm)
   decanoic acid => pmet_HMR_0179  (extracellular)
   Genes: FABP3 or SLC27A1 or CD36 or SLC27A3 or FABP5 or SLC27A4 or FABP6

2949. (No1)
   4.6296e-05 prot_P05413 [extracellular] + pmet_HMR_0179 [extracellular] => decanoic acid [cytosol]
   Genes: FABP3

2950. (reversible) (arm)
   decanoic acid => pmet_HMR_0179_REV  (cytosol)
   Genes: FABP3 or SLC27A1 or CD36 or SLC27A3 or FABP5 or SLC27A4 or FABP6

2951. (reversible) (No1)
   4.6296e-05 prot_P05413 [extracellular] + pmet_HMR_0179_REV [cytosol] => decanoic acid [extracellular]
   Genes: FABP3

2952. (reversible) (No2)
   4.6296e-05 prot_Q6PCB7 [extracellular] + pmet_HMR_0179_REV [cytosol] => decanoic acid [extracellular]
   Genes: SLC27A1

2953. (reversible) (No3)
   4.6296e-05 prot_P16671 [extracellular] + pmet_HMR_0179_REV [cytosol] => decanoic acid [extracellular]
   Genes: CD36

2954. (reversible) (No4)
   4.6296e-05 prot_Q5K4L6 [extracellular] + pmet_HMR_0179_REV [cytosol] => decanoic acid [extracellular]
   Genes: SLC27A3

2955. (reversible) (No5)
   4.6296e-05 prot_Q01469 [extracellular] + pmet_HMR_0179_REV [cytosol] => decanoic acid [extracellular]
   Genes: FABP5

2956. (reversible) (No6)
   4.6296e-05 prot_Q6P1M0 [extracellular] + pmet_HMR_0179_REV [cytosol] => decanoic acid [extracellular]
   Genes: SLC27A4

2957. (reversible) (No7)
   4.6296e-05 prot_P51161 [extracellular] + pmet_HMR_0179_REV [cytosol] => decanoic acid [extracellular]
   Genes: FABP6

2958. (No2)
   4.6296e-05 prot_Q6PCB7 [extracellular] + pmet_HMR_0179 [extracellular] => decanoic acid [cytosol]
   Genes: SLC27A1

2959. (No3)
   4.6296e-05 prot_P16671 [extracellular] + pmet_HMR_0179 [extracellular] => decanoic acid [cytosol]
   Genes: CD36

2960. (No4)
   4.6296e-05 prot_Q5K4L6 [extracellular] + pmet_HMR_0179 [extracellular] => decanoic acid [cytosol]
   Genes: SLC27A3

2961. (No5)
   4.6296e-05 prot_Q01469 [extracellular] + pmet_HMR_0179 [extracellular] => decanoic acid [cytosol]
   Genes: FABP5

2962. (No6)
   4.6296e-05 prot_Q6P1M0 [extracellular] + pmet_HMR_0179 [extracellular] => decanoic acid [cytosol]
   Genes: SLC27A4

2963. (No7)
   4.6296e-05 prot_P51161 [extracellular] + pmet_HMR_0179 [extracellular] => decanoic acid [cytosol]
   Genes: FABP6

2964. ATP-Binding Cassette (ABC) Tcdb:3.A.1.208.15, EC 2.3.1.86
   ATP [cytosol] + H2O [cytosol] + S-glutathionyl-2-4-dinitrobenzene [cytosol] => ADP [cytosol] + H+ [cytosol] + Pi [cytosol] + S-glutathionyl-2-4-dinitrobenzene [extracellular]
   Genes: ABCC5

2965. ATP-Binding Cassette (ABC) Tcdb:3.A.1.208.15, EC 2.3.1.86
   ATP [cytosol] + H2O [cytosol] + S-glutathionyl-ethacrynic acid [cytosol] => ADP [cytosol] + H+ [cytosol] + Pi [cytosol] + S-glutathionyl-ethacrynic acid [extracellular]
   Genes: ABCC5

2966. ATP-Binding Cassette (ABC) Tcdb:3.A.1.203.1
   3alpha,7alpha,12alpha-trihydroxy-5beta-cholestanate [cytosol] + ATP [cytosol] + H2O [cytosol] => 3alpha,7alpha,12alpha-trihydroxy-5beta-cholestanate [peroxisome] + ADP [cytosol] + H+ [cytosol] + Pi [cytosol]
   Genes: ABCD3

2967. Transport of Phytanoylcoa from Cytosol to Peroxisomes.
   ATP [cytosol] + H2O [cytosol] + phytanoyl-CoA [cytosol] => ADP [cytosol] + H+ [cytosol] + phytanoyl-CoA [peroxisome] + Pi [cytosol]
   Genes: ABCD3

2968. (reversible) (No1)
   phytanoyl-CoA [peroxisome] + 1.4172e-07 prot_P22307 [extracellular] => phytanoyl-CoA [cytosol]
   Genes: SCP2

2969. (No1)
   phytanoyl-CoA [cytosol] + 1.4172e-07 prot_P22307 [extracellular] => phytanoyl-CoA [peroxisome]
   Genes: SCP2

2970. Transport of Farnesyl Diphosphate into the Endoplasmic Reticulum
   farnesyl-PP [cytosol] => farnesyl-PP [endoplasmic reticulum]

2971. Transport of Farnesyl Diphosphate into the Endoplasmic Reticulum (reversible)
   farnesyl-PP [endoplasmic reticulum] => farnesyl-PP [cytosol]

2972. Transport of Carnosine
   carnosine [extracellular] => carnosine [cytosol]

2973. Transport of Carnosine (reversible)
   carnosine [cytosol] => carnosine [extracellular]

2974. Transport of Hippurate (Benzoylglycine), Extracellular
   hippurate [cytosol] => hippurate [extracellular]

2975. Transport of Hippurate (Benzoylglycine), Extracellular (reversible)
   hippurate [extracellular] => hippurate [cytosol]

2976. Transport of N-Acetylmethionine, Extracellular, EC 3.1.4.2
   Na+ [cytosol] + N-acetylmethionine [cytosol] => Na+ [extracellular] + N-acetylmethionine [extracellular]
   Genes: SLC13A3

2977. Transport of N-Acetylmethionine, Extracellular (reversible), EC 3.1.4.2
   Na+ [extracellular] + N-acetylmethionine [extracellular] => Na+ [cytosol] + N-acetylmethionine [cytosol]
   Genes: SLC13A3

2978. Transport of 13(S)-HPODE, Diffusion
   13(S)-HPODE [cytosol] => 13(S)-HPODE [extracellular]

2979. Transport of 13(S)-HPODE, Diffusion (reversible)
   13(S)-HPODE [extracellular] => 13(S)-HPODE [cytosol]

2980. Intracellular Transport of Cortisone
   cortisone [endoplasmic reticulum] => cortisone [cytosol]

2981. Intracellular Transport of Cortisone (reversible)
   cortisone [cytosol] => cortisone [endoplasmic reticulum]

2982. Transport of Erythro-5-Hydroxy-L-Lysinium, Diffusion
   L-hydroxylysine [cytosol] => L-hydroxylysine [extracellular]

2983. Transport of Erythro-5-Hydroxy-L-Lysinium, Diffusion (reversible)
   L-hydroxylysine [extracellular] => L-hydroxylysine [cytosol]

2984. Transport of Urocanate
   urocanate [cytosol] => urocanate [extracellular]

2985. Transport of Urocanate (reversible)
   urocanate [extracellular] => urocanate [cytosol]

2986. Transport of Trehalose, Reversible
   trehalose [extracellular] => trehalose [cytosol]

2987. Transport of Trehalose, Reversible (reversible)
   trehalose [cytosol] => trehalose [extracellular]

2988. Transport of 1-Gamma-Linolenoyl-Cholesterol, Cholesterol-Ester (18:3, Delta 6, 9, 12)
   1-Gamma-Linolenoyl-Cholesterol, Cholesterol-Ester (18:3, Delta 6, 9, 12) [extracellular] => 1-Gamma-Linolenoyl-Cholesterol, Cholesterol-Ester (18:3, Delta 6, 9, 12) [cytosol]

2989. Intracellular Transport of 1-Gamma-Linolenoyl-Cholesterol, Cholesterol-Ester (18:3, Delta 6, 9, 12)
   1-Gamma-Linolenoyl-Cholesterol, Cholesterol-Ester (18:3, Delta 6, 9, 12) [cytosol] => 1-Gamma-Linolenoyl-Cholesterol, Cholesterol-Ester (18:3, Delta 6, 9, 12) [lysosome]

2990. Intracellular Transport of 1-Gamma-Linolenoyl-Cholesterol, Cholesterol-Ester (18:3, Delta 6, 9, 12) (reversible)
   1-Gamma-Linolenoyl-Cholesterol, Cholesterol-Ester (18:3, Delta 6, 9, 12) [lysosome] => 1-Gamma-Linolenoyl-Cholesterol, Cholesterol-Ester (18:3, Delta 6, 9, 12) [cytosol]

2991. Transport of 1-Gamma-Linolenoyl-Cholesterol, Cholesterol-Ester (18:3, Delta 6, 9, 12) (reversible)
   1-Gamma-Linolenoyl-Cholesterol, Cholesterol-Ester (18:3, Delta 6, 9, 12) [cytosol] => 1-Gamma-Linolenoyl-Cholesterol, Cholesterol-Ester (18:3, Delta 6, 9, 12) [extracellular]

2992. Transport of 1-Gamma-Linolenoyl-Cholesterol, Cholesterol-Ester (18:2, Delta 9, 12)
   1-Linoleoyl-Cholesterol, Cholesterol-Ester (18:2, Delta 9, 12) [extracellular] => 1-Linoleoyl-Cholesterol, Cholesterol-Ester (18:2, Delta 9, 12) [cytosol]

2993. Intracellular Transport of 1-Linoleoyl-Cholesterol, Cholesterol-Ester (18:2, Delta 9, 12)
   1-Linoleoyl-Cholesterol, Cholesterol-Ester (18:2, Delta 9, 12) [cytosol] => 1-Linoleoyl-Cholesterol, Cholesterol-Ester (18:2, Delta 9, 12) [lysosome]

2994. Intracellular Transport of 1-Linoleoyl-Cholesterol, Cholesterol-Ester (18:2, Delta 9, 12) (reversible)
   1-Linoleoyl-Cholesterol, Cholesterol-Ester (18:2, Delta 9, 12) [lysosome] => 1-Linoleoyl-Cholesterol, Cholesterol-Ester (18:2, Delta 9, 12) [cytosol]

2995. Transport of 1-Gamma-Linolenoyl-Cholesterol, Cholesterol-Ester (18:2, Delta 9, 12) (reversible)
   1-Linoleoyl-Cholesterol, Cholesterol-Ester (18:2, Delta 9, 12) [cytosol] => 1-Linoleoyl-Cholesterol, Cholesterol-Ester (18:2, Delta 9, 12) [extracellular]

2996. Transport of 1-Vaccenoyl-Cholesterol, Cholesterol-Ester (18:1, Delta 11)
   1-Vaccenoyl-Cholesterol, Cholesterol-Ester (18:1, Delta 11) [extracellular] => 1-Vaccenoyl-Cholesterol, Cholesterol-Ester (18:1, Delta 11) [cytosol]

2997. Intracellular Transport of 1-Vaccenoyl-Cholesterol, Cholesterol-Ester (18:1, Delta 11)
   1-Vaccenoyl-Cholesterol, Cholesterol-Ester (18:1, Delta 11) [cytosol] => 1-Vaccenoyl-Cholesterol, Cholesterol-Ester (18:1, Delta 11) [lysosome]

2998. Intracellular Transport of 1-Vaccenoyl-Cholesterol, Cholesterol-Ester (18:1, Delta 11) (reversible)
   1-Vaccenoyl-Cholesterol, Cholesterol-Ester (18:1, Delta 11) [lysosome] => 1-Vaccenoyl-Cholesterol, Cholesterol-Ester (18:1, Delta 11) [cytosol]

2999. Transport of 1-Vaccenoyl-Cholesterol, Cholesterol-Ester (18:1, Delta 11) (reversible)
   1-Vaccenoyl-Cholesterol, Cholesterol-Ester (18:1, Delta 11) [cytosol] => 1-Vaccenoyl-Cholesterol, Cholesterol-Ester (18:1, Delta 11) [extracellular]

3000. Transport of 1-Timnodnoyl-Cholesterol, Cholesterol-Ester (20:5, Delta 5, 8, 11, 14, 17)
   1-Timnodnoyl-Cholesterol, Cholesterol-Ester (20:5, Delta 5,8,11,14,17) [extracellular] => 1-Timnodnoyl-Cholesterol, Cholesterol-Ester (20:5, Delta 5,8,11,14,17) [cytosol]

3001. Intracellular Transport of 1-Timnodnoyl-Cholesterol, Cholesterol-Ester (20:5, Delta 5, 8, 11, 14, 17)
   1-Timnodnoyl-Cholesterol, Cholesterol-Ester (20:5, Delta 5,8,11,14,17) [cytosol] => 1-Timnodnoyl-Cholesterol, Cholesterol-Ester (20:5, Delta 5,8,11,14,17) [lysosome]

3002. Intracellular Transport of 1-Timnodnoyl-Cholesterol, Cholesterol-Ester (20:5, Delta 5, 8, 11, 14, 17) (reversible)
   1-Timnodnoyl-Cholesterol, Cholesterol-Ester (20:5, Delta 5,8,11,14,17) [lysosome] => 1-Timnodnoyl-Cholesterol, Cholesterol-Ester (20:5, Delta 5,8,11,14,17) [cytosol]

3003. Transport of 1-Timnodnoyl-Cholesterol, Cholesterol-Ester (20:5, Delta 5, 8, 11, 14, 17) (reversible)
   1-Timnodnoyl-Cholesterol, Cholesterol-Ester (20:5, Delta 5,8,11,14,17) [cytosol] => 1-Timnodnoyl-Cholesterol, Cholesterol-Ester (20:5, Delta 5,8,11,14,17) [extracellular]

3004. Transport of Cholesteryl Arachidonate, Cholesterol-Ester (20:4, Delta 5, 8, 11, 14)
   Cholesteryl Arachidonate, Cholesterol-Ester (20:4, Delta 5,8,11,14) [extracellular] => Cholesteryl Arachidonate, Cholesterol-Ester (20:4, Delta 5,8,11,14) [cytosol]

3005. Intracellular Transport of Cholesteryl Arachidonate, Cholesterol-Ester (20:4, Delta 5, 8, 11, 14)
   Cholesteryl Arachidonate, Cholesterol-Ester (20:4, Delta 5,8,11,14) [cytosol] => Cholesteryl Arachidonate, Cholesterol-Ester (20:4, Delta 5,8,11,14) [lysosome]

3006. Intracellular Transport of Cholesteryl Arachidonate, Cholesterol-Ester (20:4, Delta 5, 8, 11, 14) (reversible)
   Cholesteryl Arachidonate, Cholesterol-Ester (20:4, Delta 5,8,11,14) [lysosome] => Cholesteryl Arachidonate, Cholesterol-Ester (20:4, Delta 5,8,11,14) [cytosol]

3007. Transport of Cholesteryl Arachidonate, Cholesterol-Ester (20:4, Delta 5, 8, 11, 14) (reversible)
   Cholesteryl Arachidonate, Cholesterol-Ester (20:4, Delta 5,8,11,14) [cytosol] => Cholesteryl Arachidonate, Cholesterol-Ester (20:4, Delta 5,8,11,14) [extracellular]

3008. Transport of Cholesteryl Docosahexanoate, Cholesterol-Ester (22:6, Delta 4, 7, 10, 13, 16, 19)
   Cholesteryl Docosahexanoate, Cholesterol-Ester (22:6, Delta 4,7,10,13,16,19) [extracellular] => Cholesteryl Docosahexanoate, Cholesterol-Ester (22:6, Delta 4,7,10,13,16,19) [cytosol]

3009. Intracellular Transport of Cholesteryl Docosahexanoate, Cholesterol-Ester (22:6, Delta 4, 7, 10, 13, 16, 19)
   Cholesteryl Docosahexanoate, Cholesterol-Ester (22:6, Delta 4,7,10,13,16,19) [cytosol] => Cholesteryl Docosahexanoate, Cholesterol-Ester (22:6, Delta 4,7,10,13,16,19) [lysosome]

3010. Intracellular Transport of Cholesteryl Docosahexanoate, Cholesterol-Ester (22:6, Delta 4, 7, 10, 13, 16, 19) (reversible)
   Cholesteryl Docosahexanoate, Cholesterol-Ester (22:6, Delta 4,7,10,13,16,19) [lysosome] => Cholesteryl Docosahexanoate, Cholesterol-Ester (22:6, Delta 4,7,10,13,16,19) [cytosol]

3011. Transport of Cholesteryl Docosahexanoate, Cholesterol-Ester (22:6, Delta 4, 7, 10, 13, 16, 19) (reversible)
   Cholesteryl Docosahexanoate, Cholesterol-Ester (22:6, Delta 4,7,10,13,16,19) [cytosol] => Cholesteryl Docosahexanoate, Cholesterol-Ester (22:6, Delta 4,7,10,13,16,19) [extracellular]

3012. Transport of 3Alpha, 7Alpha, 12Alpha-Trihydroxy-5Beta-Cholestanoate, Active Transport
   3alpha,7alpha,12alpha-trihydroxy-5beta-cholestanate [cytosol] + ATP [cytosol] + H2O [cytosol] => ADP [cytosol] + H+ [cytosol] + Pi [cytosol] + 3alpha,7alpha,12alpha-trihydroxy-5beta-cholestanate [extracellular]
   Genes: ABCC3

3013. Transport of Phenylpyruvate via Proton Symport
   H+ [extracellular] + phenylpyruvate [extracellular] => H+ [cytosol] + phenylpyruvate [cytosol]
   Genes: SLC16A7 or SLC16A3 or SLC16A1

3014. Transport of Phenylpyruvate via Proton Symport (reversible)
   H+ [cytosol] + phenylpyruvate [cytosol] => H+ [extracellular] + phenylpyruvate [extracellular]
   Genes: SLC16A7 or SLC16A3 or SLC16A1

3015. Transport of Phenylpyruvate via Proton Symport, Mitochondrial (reversible)
   H+ [cytosol] + phenylpyruvate [cytosol] => H+ [mitochondria] + phenylpyruvate [mitochondria]
   Genes: MPC1 and MPC2

3016. Transport of Phenylpyruvate via Proton Symport, Mitochondrial
   H+ [mitochondria] + phenylpyruvate [mitochondria] => H+ [cytosol] + phenylpyruvate [cytosol]
   Genes: MPC1 and MPC2

3017. Transport of 2-Linoleoylglycerophosphocholine, Vescicular
   2-Linoleoylglycerophosphocholine [extracellular] => 2-Linoleoylglycerophosphocholine [cytosol]

3018. Transport of 2-Linoleoylglycerophosphocholine (arm)
   ATP + H2O + 2-Linoleoylglycerophosphocholine => pmet_PCHOL2LINL_HSABCt  (cytosol)
   Genes: ATP8B1 or ATP8B2 or ABCA1

3019. Transport of 2-Linoleoylglycerophosphocholine (No1)
   2.1786e-06 prot_O43520 [extracellular] + pmet_PCHOL2LINL_HSABCt [cytosol] => ADP [cytosol] + H+ [cytosol] + Pi [cytosol] + 2-Linoleoylglycerophosphocholine [extracellular]
   Genes: ATP8B1

3020. Transport of 2-Linoleoylglycerophosphocholine (No2)
   2.1786e-06 prot_P98198 [extracellular] + pmet_PCHOL2LINL_HSABCt [cytosol] => ADP [cytosol] + H+ [cytosol] + Pi [cytosol] + 2-Linoleoylglycerophosphocholine [extracellular]
   Genes: ATP8B2

3021. Transport of 2-Linoleoylglycerophosphocholine (No3)
   2.1786e-06 prot_O95477 [extracellular] + pmet_PCHOL2LINL_HSABCt [cytosol] => ADP [cytosol] + H+ [cytosol] + Pi [cytosol] + 2-Linoleoylglycerophosphocholine [extracellular]
   Genes: ABCA1

3022. Transport of 2-Oleoylglycerophosphocholine, Vescicular
   2-Oleoylglycerophosphocholine [extracellular] => 2-Oleoylglycerophosphocholine [cytosol]

3023. Transport of 2-Oleoylglycerophosphocholine (arm)
   ATP + H2O + 2-Oleoylglycerophosphocholine => pmet_PCHOL2OLE_HSABCt  (cytosol)
   Genes: ATP8B1 or ATP8B2 or ABCA1

3024. Transport of 2-Oleoylglycerophosphocholine (No1)
   2.1786e-06 prot_O43520 [extracellular] + pmet_PCHOL2OLE_HSABCt [cytosol] => ADP [cytosol] + H+ [cytosol] + Pi [cytosol] + 2-Oleoylglycerophosphocholine [extracellular]
   Genes: ATP8B1

3025. Transport of 2-Oleoylglycerophosphocholine (No2)
   2.1786e-06 prot_P98198 [extracellular] + pmet_PCHOL2OLE_HSABCt [cytosol] => ADP [cytosol] + H+ [cytosol] + Pi [cytosol] + 2-Oleoylglycerophosphocholine [extracellular]
   Genes: ATP8B2

3026. Transport of 2-Oleoylglycerophosphocholine (No3)
   2.1786e-06 prot_O95477 [extracellular] + pmet_PCHOL2OLE_HSABCt [cytosol] => ADP [cytosol] + H+ [cytosol] + Pi [cytosol] + 2-Oleoylglycerophosphocholine [extracellular]
   Genes: ABCA1

3027. Transport of 2-Stearoylglycerophosphocholine, Vescicular
   2-Stearoylglycerophosphocholine [extracellular] => 2-Stearoylglycerophosphocholine [cytosol]

3028. Transport of 2-Stearoylglycerophosphocholine (arm)
   ATP + H2O + 2-Stearoylglycerophosphocholine => pmet_PCHOL2STE_HSABCt  (cytosol)
   Genes: ATP8B1 or ATP8B2 or ABCA1

3029. Transport of 2-Stearoylglycerophosphocholine (No1)
   2.1786e-06 prot_O43520 [extracellular] + pmet_PCHOL2STE_HSABCt [cytosol] => ADP [cytosol] + H+ [cytosol] + Pi [cytosol] + 2-Stearoylglycerophosphocholine [extracellular]
   Genes: ATP8B1

3030. Transport of 2-Stearoylglycerophosphocholine (No2)
   2.1786e-06 prot_P98198 [extracellular] + pmet_PCHOL2STE_HSABCt [cytosol] => ADP [cytosol] + H+ [cytosol] + Pi [cytosol] + 2-Stearoylglycerophosphocholine [extracellular]
   Genes: ATP8B2

3031. Transport of 2-Stearoylglycerophosphocholine (No3)
   2.1786e-06 prot_O95477 [extracellular] + pmet_PCHOL2STE_HSABCt [cytosol] => ADP [cytosol] + H+ [cytosol] + Pi [cytosol] + 2-Stearoylglycerophosphocholine [extracellular]
   Genes: ABCA1

3032. Transport of 1-Arachidonoyl-Glycero-3-Phosphocholine, Vescicular
   1-Arachidonoyl-Glycero-3-Phosphocholine [extracellular] => 1-Arachidonoyl-Glycero-3-Phosphocholine [cytosol]

3033. Transport of 1-Arachidonoyl-Glycero-3-Phosphocholine (arm)
   ATP + H2O + 1-Arachidonoyl-Glycero-3-Phosphocholine => pmet_PCHOLAR_HSABCt  (cytosol)
   Genes: ATP8B1 or ATP8B2 or ABCA1

3034. Transport of 1-Arachidonoyl-Glycero-3-Phosphocholine (No1)
   2.1786e-06 prot_O43520 [extracellular] + pmet_PCHOLAR_HSABCt [cytosol] => ADP [cytosol] + H+ [cytosol] + Pi [cytosol] + 1-Arachidonoyl-Glycero-3-Phosphocholine [extracellular]
   Genes: ATP8B1

3035. Transport of 1-Arachidonoyl-Glycero-3-Phosphocholine (No2)
   2.1786e-06 prot_P98198 [extracellular] + pmet_PCHOLAR_HSABCt [cytosol] => ADP [cytosol] + H+ [cytosol] + Pi [cytosol] + 1-Arachidonoyl-Glycero-3-Phosphocholine [extracellular]
   Genes: ATP8B2

3036. Transport of 1-Arachidonoyl-Glycero-3-Phosphocholine (No3)
   2.1786e-06 prot_O95477 [extracellular] + pmet_PCHOLAR_HSABCt [cytosol] => ADP [cytosol] + H+ [cytosol] + Pi [cytosol] + 1-Arachidonoyl-Glycero-3-Phosphocholine [extracellular]
   Genes: ABCA1

3037. Transport of 1-Docosahexaenoylglycerophosphocholine, Vescicular
   1-Docosahexaenoylglycerophosphocholine [extracellular] => 1-Docosahexaenoylglycerophosphocholine [cytosol]

3038. Transport of 1-Docosahexaenoylglycerophosphocholine (arm)
   ATP + H2O + 1-Docosahexaenoylglycerophosphocholine => pmet_PCHOLDOC_HSABCt  (cytosol)
   Genes: ATP8B1 or ATP8B2 or ABCA1

3039. Transport of 1-Docosahexaenoylglycerophosphocholine (No1)
   2.1786e-06 prot_O43520 [extracellular] + pmet_PCHOLDOC_HSABCt [cytosol] => ADP [cytosol] + H+ [cytosol] + Pi [cytosol] + 1-Docosahexaenoylglycerophosphocholine [extracellular]
   Genes: ATP8B1

3040. Transport of 1-Docosahexaenoylglycerophosphocholine (No2)
   2.1786e-06 prot_P98198 [extracellular] + pmet_PCHOLDOC_HSABCt [cytosol] => ADP [cytosol] + H+ [cytosol] + Pi [cytosol] + 1-Docosahexaenoylglycerophosphocholine [extracellular]
   Genes: ATP8B2

3041. Transport of 1-Docosahexaenoylglycerophosphocholine (No3)
   2.1786e-06 prot_O95477 [extracellular] + pmet_PCHOLDOC_HSABCt [cytosol] => ADP [cytosol] + H+ [cytosol] + Pi [cytosol] + 1-Docosahexaenoylglycerophosphocholine [extracellular]
   Genes: ABCA1

3042. Transport of 1-Eicosadienoylglycerophosphocholine (Delta 11, 14), Vescicular
   1-Eicosadienoylglycerophosphocholine (Delta 11,14) [extracellular] => 1-Eicosadienoylglycerophosphocholine (Delta 11,14) [cytosol]

3043. Transport of 1-Eicosadienoylglycerophosphocholine (Delta 11, 14) (arm)
   ATP + H2O + 1-Eicosadienoylglycerophosphocholine (Delta 11,14) => pmet_PCHOLEIC_HSABCt  (cytosol)
   Genes: ATP8B1 or ATP8B2 or ABCA1

3044. Transport of 1-Eicosadienoylglycerophosphocholine (Delta 11, 14) (No1)
   2.1786e-06 prot_O43520 [extracellular] + pmet_PCHOLEIC_HSABCt [cytosol] => ADP [cytosol] + H+ [cytosol] + Pi [cytosol] + 1-Eicosadienoylglycerophosphocholine (Delta 11,14) [extracellular]
   Genes: ATP8B1

3045. Transport of 1-Eicosadienoylglycerophosphocholine (Delta 11, 14) (No2)
   2.1786e-06 prot_P98198 [extracellular] + pmet_PCHOLEIC_HSABCt [cytosol] => ADP [cytosol] + H+ [cytosol] + Pi [cytosol] + 1-Eicosadienoylglycerophosphocholine (Delta 11,14) [extracellular]
   Genes: ATP8B2

3046. Transport of 1-Eicosadienoylglycerophosphocholine (Delta 11, 14) (No3)
   2.1786e-06 prot_O95477 [extracellular] + pmet_PCHOLEIC_HSABCt [cytosol] => ADP [cytosol] + H+ [cytosol] + Pi [cytosol] + 1-Eicosadienoylglycerophosphocholine (Delta 11,14) [extracellular]
   Genes: ABCA1

3047. Transport of 1-Eicosatrienoylglycerophosphocholine (Delta 11, 14, 17), Vescicular
   1-Eicosatrienoylglycerophosphocholine (Delta 11, 14, 17) [extracellular] => 1-Eicosatrienoylglycerophosphocholine (Delta 11, 14, 17) [cytosol]

3048. Transport of 1-Eicosatrienoylglycerophosphocholine (Delta 11, 14, 17) (arm)
   ATP + H2O + 1-Eicosatrienoylglycerophosphocholine (Delta 11, 14, 17) => pmet_PCHOLET_HSABCt  (cytosol)
   Genes: ATP8B1 or ATP8B2 or ABCA1

3049. Transport of 1-Eicosatrienoylglycerophosphocholine (Delta 11, 14, 17) (No1)
   2.1786e-06 prot_O43520 [extracellular] + pmet_PCHOLET_HSABCt [cytosol] => ADP [cytosol] + H+ [cytosol] + Pi [cytosol] + 1-Eicosatrienoylglycerophosphocholine (Delta 11, 14, 17) [extracellular]
   Genes: ATP8B1

3050. Transport of 1-Eicosatrienoylglycerophosphocholine (Delta 11, 14, 17) (No2)
   2.1786e-06 prot_P98198 [extracellular] + pmet_PCHOLET_HSABCt [cytosol] => ADP [cytosol] + H+ [cytosol] + Pi [cytosol] + 1-Eicosatrienoylglycerophosphocholine (Delta 11, 14, 17) [extracellular]
   Genes: ATP8B2

3051. Transport of 1-Eicosatrienoylglycerophosphocholine (Delta 11, 14, 17) (No3)
   2.1786e-06 prot_O95477 [extracellular] + pmet_PCHOLET_HSABCt [cytosol] => ADP [cytosol] + H+ [cytosol] + Pi [cytosol] + 1-Eicosatrienoylglycerophosphocholine (Delta 11, 14, 17) [extracellular]
   Genes: ABCA1

3052. Transport of 1-Heptadecanoylglycerophosphocholine, Vescicular
   1-Heptadecanoylglycerophosphocholine [extracellular] => 1-Heptadecanoylglycerophosphocholine [cytosol]

3053. Transport of 1-Heptadecanoylglycerophosphocholine (arm)
   ATP + H2O + 1-Heptadecanoylglycerophosphocholine => pmet_PCHOLHEP_HSABCt  (cytosol)
   Genes: ATP8B1 or ATP8B2 or ABCA1

3054. Transport of 1-Heptadecanoylglycerophosphocholine (No1)
   2.1786e-06 prot_O43520 [extracellular] + pmet_PCHOLHEP_HSABCt [cytosol] => ADP [cytosol] + H+ [cytosol] + Pi [cytosol] + 1-Heptadecanoylglycerophosphocholine [extracellular]
   Genes: ATP8B1

3055. Transport of 1-Heptadecanoylglycerophosphocholine (No2)
   2.1786e-06 prot_P98198 [extracellular] + pmet_PCHOLHEP_HSABCt [cytosol] => ADP [cytosol] + H+ [cytosol] + Pi [cytosol] + 1-Heptadecanoylglycerophosphocholine [extracellular]
   Genes: ATP8B2

3056. Transport of 1-Heptadecanoylglycerophosphocholine (No3)
   2.1786e-06 prot_O95477 [extracellular] + pmet_PCHOLHEP_HSABCt [cytosol] => ADP [cytosol] + H+ [cytosol] + Pi [cytosol] + 1-Heptadecanoylglycerophosphocholine [extracellular]
   Genes: ABCA1

3057. Transport of 1-Linoleoylglycerophosphocholine (Delta 9, 12), Vescicular, EC 3.6.3.44, 3.6.3.1
   1-Linoleoylglycerophosphocholine (Delta 9,12) [extracellular] => 1-Linoleoylglycerophosphocholine (Delta 9,12) [cytosol]

3058. Transport of 1-Linoleoylglycerophosphocholine (Delta 9, 12) (arm)
   ATP + H2O + 1-Linoleoylglycerophosphocholine (Delta 9,12) => pmet_PCHOLLINL_HSABCt  (cytosol)
   Genes: ATP8B1 or ATP8B2 or ABCA1

3059. Transport of 1-Linoleoylglycerophosphocholine (Delta 9, 12) (No1)
   2.1786e-06 prot_O43520 [extracellular] + pmet_PCHOLLINL_HSABCt [cytosol] => ADP [cytosol] + H+ [cytosol] + Pi [cytosol] + 1-Linoleoylglycerophosphocholine (Delta 9,12) [extracellular]
   Genes: ATP8B1

3060. Transport of 1-Linoleoylglycerophosphocholine (Delta 9, 12) (No2)
   2.1786e-06 prot_P98198 [extracellular] + pmet_PCHOLLINL_HSABCt [cytosol] => ADP [cytosol] + H+ [cytosol] + Pi [cytosol] + 1-Linoleoylglycerophosphocholine (Delta 9,12) [extracellular]
   Genes: ATP8B2

3061. Transport of 1-Linoleoylglycerophosphocholine (Delta 9, 12) (No3)
   2.1786e-06 prot_O95477 [extracellular] + pmet_PCHOLLINL_HSABCt [cytosol] => ADP [cytosol] + H+ [cytosol] + Pi [cytosol] + 1-Linoleoylglycerophosphocholine (Delta 9,12) [extracellular]
   Genes: ABCA1

3062. Transport of 1-Myristoylglycerophosphocholine, Vescicular
   1-Myristoylglycerophosphocholine [extracellular] => 1-Myristoylglycerophosphocholine [cytosol]

3063. Transport of 1-Myristoylglycerophosphocholine (arm)
   ATP + H2O + 1-Myristoylglycerophosphocholine => pmet_PCHOLMYR_HsABCt  (cytosol)
   Genes: ATP8B1 or ATP8B2 or ABCA1

3064. Transport of 1-Myristoylglycerophosphocholine (No1)
   2.1786e-06 prot_O43520 [extracellular] + pmet_PCHOLMYR_HsABCt [cytosol] => ADP [cytosol] + H+ [cytosol] + Pi [cytosol] + 1-Myristoylglycerophosphocholine [extracellular]
   Genes: ATP8B1

3065. Transport of 1-Myristoylglycerophosphocholine (No2)
   2.1786e-06 prot_P98198 [extracellular] + pmet_PCHOLMYR_HsABCt [cytosol] => ADP [cytosol] + H+ [cytosol] + Pi [cytosol] + 1-Myristoylglycerophosphocholine [extracellular]
   Genes: ATP8B2

3066. Transport of 1-Myristoylglycerophosphocholine (No3)
   2.1786e-06 prot_O95477 [extracellular] + pmet_PCHOLMYR_HsABCt [cytosol] => ADP [cytosol] + H+ [cytosol] + Pi [cytosol] + 1-Myristoylglycerophosphocholine [extracellular]
   Genes: ABCA1

3067. Transport of 1-Pentadecanoylglycerophosphocholine, Sn1-Lpc (15:0), Vescicular
   1-Pentadecanoylglycerophosphocholine, Sn1-Lpc (15:0) [extracellular] => 1-Pentadecanoylglycerophosphocholine, Sn1-Lpc (15:0) [cytosol]

3068. Transport of 1-Pentadecanoylglycerophosphocholine, Sn1-Lpc (15:0) (arm)
   ATP + H2O + 1-Pentadecanoylglycerophosphocholine, Sn1-Lpc (15:0) => pmet_PCHOLN15_HSABCt  (cytosol)
   Genes: ATP8B1 or ATP8B2 or ABCA1

3069. Transport of 1-Pentadecanoylglycerophosphocholine, Sn1-Lpc (15:0) (No1)
   2.1786e-06 prot_O43520 [extracellular] + pmet_PCHOLN15_HSABCt [cytosol] => ADP [cytosol] + H+ [cytosol] + Pi [cytosol] + 1-Pentadecanoylglycerophosphocholine, Sn1-Lpc (15:0) [extracellular]
   Genes: ATP8B1

3070. Transport of 1-Pentadecanoylglycerophosphocholine, Sn1-Lpc (15:0) (No2)
   2.1786e-06 prot_P98198 [extracellular] + pmet_PCHOLN15_HSABCt [cytosol] => ADP [cytosol] + H+ [cytosol] + Pi [cytosol] + 1-Pentadecanoylglycerophosphocholine, Sn1-Lpc (15:0) [extracellular]
   Genes: ATP8B2

3071. Transport of 1-Pentadecanoylglycerophosphocholine, Sn1-Lpc (15:0) (No3)
   2.1786e-06 prot_O95477 [extracellular] + pmet_PCHOLN15_HSABCt [cytosol] => ADP [cytosol] + H+ [cytosol] + Pi [cytosol] + 1-Pentadecanoylglycerophosphocholine, Sn1-Lpc (15:0) [extracellular]
   Genes: ABCA1

3072. Transport of 1-Octadeca-Trienoylglycerophosphocholine, Sn1-Lpc (18:3, Delta 9, 12, 15), Vescicular
   1-Octadeca-Trienoylglycerophosphocholine, Sn1-Lpc (18:3, Delta 9, 12, 15) [extracellular] => 1-Octadeca-Trienoylglycerophosphocholine, Sn1-Lpc (18:3, Delta 9, 12, 15) [cytosol]

3073. Transport of 1-Octadeca-Trienoylglycerophosphocholine, Sn1-Lpc (18:3, Delta 9, 12, 15) (arm)
   ATP + H2O + 1-Octadeca-Trienoylglycerophosphocholine, Sn1-Lpc (18:3, Delta 9, 12, 15) => pmet_PCHOLN183_HSABCt  (cytosol)
   Genes: ATP8B1 or ATP8B2 or ABCA1

3074. Transport of 1-Octadeca-Trienoylglycerophosphocholine, Sn1-Lpc (18:3, Delta 9, 12, 15) (No1)
   2.1786e-06 prot_O43520 [extracellular] + pmet_PCHOLN183_HSABCt [cytosol] => ADP [cytosol] + H+ [cytosol] + Pi [cytosol] + 1-Octadeca-Trienoylglycerophosphocholine, Sn1-Lpc (18:3, Delta 9, 12, 15) [extracellular]
   Genes: ATP8B1

3075. Transport of 1-Octadeca-Trienoylglycerophosphocholine, Sn1-Lpc (18:3, Delta 9, 12, 15) (No2)
   2.1786e-06 prot_P98198 [extracellular] + pmet_PCHOLN183_HSABCt [cytosol] => ADP [cytosol] + H+ [cytosol] + Pi [cytosol] + 1-Octadeca-Trienoylglycerophosphocholine, Sn1-Lpc (18:3, Delta 9, 12, 15) [extracellular]
   Genes: ATP8B2

3076. Transport of 1-Octadeca-Trienoylglycerophosphocholine, Sn1-Lpc (18:3, Delta 9, 12, 15) (No3)
   2.1786e-06 prot_O95477 [extracellular] + pmet_PCHOLN183_HSABCt [cytosol] => ADP [cytosol] + H+ [cytosol] + Pi [cytosol] + 1-Octadeca-Trienoylglycerophosphocholine, Sn1-Lpc (18:3, Delta 9, 12, 15) [extracellular]
   Genes: ABCA1

3077. Transport of 1-Octadeca-Trienoylglycerophosphocholine, Sn1-Lpc (18:3, Delta 6, 9, 12), Vescicular
   1-Octadeca-Trienoylglycerophosphocholine, Sn1-Lpc (18:3, Delta 6, 9, 12) [extracellular] => 1-Octadeca-Trienoylglycerophosphocholine, Sn1-Lpc (18:3, Delta 6, 9, 12) [cytosol]

3078. Transport of 1-Octadeca-Trienoylglycerophosphocholine, Sn1-Lpc (18:3, Delta 6, 9, 12) (arm)
   ATP + H2O + 1-Octadeca-Trienoylglycerophosphocholine, Sn1-Lpc (18:3, Delta 6, 9, 12) => pmet_PCHOLN1836_HSABCt  (cytosol)
   Genes: ATP8B1 or ATP8B2 or ABCA1

Subsystem: Transport reactions